Phenylobacterium-zucineum (paromita98/RECONSTRUCTION-OF-GENOME-SCALE-METABOLIC-MODEL): PWY-8359
Organism: Phenylobacterium zucineum
4 reactions and 1 gene.

reaction | equation | compartment | EC | gene rule | PMID
L-Serine hydro-lyase (adding homocysteine) | L-Serine + Homocysteine <=> H2O + Cystathionine | cytosol | 4.2.1.22, 4.2.1.21 | NC_011144_1_66089_67426 | -
L-Serine hydro-lyase (adding homocysteine) | L-Serine + Selenohomocysteine <=> H2O + Selenocystathionine | cytosol | 4.2.1.22, 4.2.1.21 | NC_011144_1_66089_67426 | -
L-serine hydro-lyase (adding hydrogen sulfide, L-cysteine-forming) | H+ + L-Serine + H2S <=> H2O + L-Cysteine | cytosol | 4.2.1.22, 4.2.1.21 | NC_011144_1_66089_67426 | -
L-serine hydro-lyase (adding homocysteine; L-cystathionine-forming) | L-Serine + Homocysteine <=> H2O + (2R)-2-azaniumyl-4-{[(2R)-2-azaniumyl-2-carboxylatoethyl]sulfanyl}butanoate | cytosol | 4.2.1.22, 4.2.1.21 | NC_011144_1_66089_67426 | -